Transport, extracellular in Erysipelothrix rhusiopathiae str Fujisawa
Subsystem of EMBL GEMs Erysipelothrix rhusiopathiae str Fujisawa, a genome-scale metabolic model of Erysipelothrix rhusiopathiae str Fujisawa. It holds 31 reactions and 7 genes.
The model file names no subsystems; reactions are grouped by the subsystem or pathway that their identifiers have in BiGG, VMH, KEGG or MetaCyc, so a group may be only a fragment of its pathway.

1. Acetaldehyde reversible transport (ACALDt)
   Acetaldehyde [extracellular space] <-> Acetaldehyde [cytosol]
   Genes: none (spontaneous)

2. D arabinose reversible transport (ARAB_Dt)
   D Arabinose [extracellular space] <-> D Arabinose [cytosol]

3. L arganine reversible transport via proton symport (ARGt2r)
   L-Arginine [extracellular space] + H+ [extracellular space] -> L-Arginine [cytosol] + H+ [cytosol]
   Genes: WP_013853442.1

4. Benzoate transport (diffusion) (BZt)
   Benzoate [extracellular space] <-> Benzoate [cytosol]
   Genes: none (spontaneous)

5. Choline transport via proton symport (CHLt2)
   Choline [extracellular space] + H+ [extracellular space] <-> Choline [cytosol] + H+ [cytosol]

6. Citrate transport via sodium symport (CITt4_1)
   Citrate [extracellular space] + Sodium [extracellular space] -> Citrate [cytosol] + Sodium [cytosol]
   Genes: WP_003773437.1

7. CO2 transporter via diffusion (CO2t)
   CO2 [extracellular space] <-> CO2 [cytosol]
   Genes: none (spontaneous)

8. M-diaminopimelic acid ABC transport (DAPabc)
   ATP [cytosol] + H2O [cytosol] + Meso-2,6-Diaminoheptanedioate [extracellular space] -> Meso-2,6-Diaminoheptanedioate [cytosol] + ADP [cytosol] + H+ [cytosol] + Phosphate [cytosol]

9. Deoxyribose transport via ABC system (DRIBabc)
   ATP [cytosol] + H2O [cytosol] + Deoxyribose [extracellular space] -> ADP [cytosol] + H+ [cytosol] + Phosphate [cytosol] + Deoxyribose [cytosol]

10. Ethanolamine transport via diffusion  extracellular (ETHAt)
   Ethanolamine [extracellular space] <-> Ethanolamine [cytosol]

11. D-glucose transport in via proton symport (GLCt2)
   D-Glucose [extracellular space] + H+ [extracellular space] -> D-Glucose [cytosol] + H+ [cytosol]
   Genes: WP_013852920.1

12. Glyceraldehyde facilitated diffusion (GLYALDt)
   D-Glyceraldehyde [extracellular space] <-> D-Glyceraldehyde [cytosol]

13. Glycolate transport via proton symport, reversible (GLYCLTt2r)
   Glycolate [extracellular space] + H+ [extracellular space] <-> Glycolate [cytosol] + H+ [cytosol]

14. Glutathione transport (GTHRDt2)
   Reduced glutathione [extracellular space] -> Reduced glutathione [cytosol]

15. Guanine reversible transport via proton symport (GUAt2r)
   Guanine [extracellular space] + H+ [extracellular space] -> Guanine [cytosol] + H+ [cytosol]
   Genes: WP_003774898.1 or WP_013852431.1

16. H2O transport via diffusion (H2Ot)
   H2O [extracellular space] <-> H2O [cytosol]
   Genes: none (spontaneous)

17. H2St
   Hydrogen sulfide [extracellular space] <-> Hydrogen sulfide [cytosol]
   Genes: none (spontaneous)

18. HCO3 NAt (HCO3_NAt)
   Sodium [extracellular space] + Bicarbonate [extracellular space] <-> Bicarbonate [cytosol] + Sodium [cytosol]

19. Hypoxanthine reversible transport via proton symport (HXANt2r)
   H+ [extracellular space] + Hypoxanthine [extracellular space] -> H+ [cytosol] + Hypoxanthine [cytosol]
   Genes: WP_003774898.1 or WP_013852431.1

20. Potassium reversible transport  via proton symport (Kt2r)
   H+ [extracellular space] + Potassium [extracellular space] -> H+ [cytosol] + Potassium [cytosol]
   Genes: WP_003775490.1 or (WP_003775490.1 and WP_003775492.1)

21. Lactose transport via proton symport (LCTSt)
   H+ [extracellular space] + Lactose [extracellular space] <-> H+ [cytosol] + Lactose [cytosol]

22. Nicotinamide acid uptake (NCAMUP)
   Nicotinamide [extracellular space] -> Nicotinamide [cytosol]

23. Ammonia reversible transport (NH4t)
   Ammonium [extracellular space] <-> Ammonium [cytosol]
   Genes: none (spontaneous)

24. NMN permease (NMNP)
   NMN [extracellular space] -> NMN [cytosol]

25. O2 transport  diffusion (O2t)
   O2 [extracellular space] <-> O2 [cytosol]
   Genes: none (spontaneous)

26. Orotic acid transport inout via proton symporter (OROATP)
   H+ [extracellular space] + Orotate [extracellular space] -> H+ [cytosol] + Orotate [cytosol]

27. Pantothenate reversible transport via proton symport (PNTOt2)
   H+ [extracellular space] + (R)-Pantothenate [extracellular space] <-> H+ [cytosol] + (R)-Pantothenate [cytosol]

28. Putrescine/ornithine antiporter (PTRCORNt7)
   Ornithine [cytosol] + Putrescine [extracellular space] <-> Putrescine [cytosol] + Ornithine [extracellular space]

29. Spermidine transport out via proton antiport (SPMDt3)
   Spermidine [cytosol] + H+ [extracellular space] -> H+ [cytosol] + Spermidine [extracellular space]

30. Thiamine transport in via proton symport (THMt2)
   H+ [extracellular space] + Thiamin [extracellular space] -> H+ [cytosol] + Thiamin [cytosol]

31. L-threonine  via sodium symport (THRt4)
   Sodium [extracellular space] + L-Threonine [extracellular space] -> Sodium [cytosol] + L-Threonine [cytosol]